Organism: Saccharomyces cerevisiae S288C
Source: YMDB

Proteins:
Probable 1-acyl-sn-glycerol-3-phosphate acyltransferase (SLC1, YDL052C, P33333); Glycerol-3-phosphate O-acyltransferase 1 (GPT1, YBL011W, P32784); Glycerol-3-phosphate O-acyltransferase 2 (GPT2, YKR067W, P36148); Lysophospholipid acyltransferase (ALE1, YOR175C, Q08548); CDP-diacylglycerol--glycerol-3-phosphate 3-phosphatidyltransferase (PGS1, YCL004W, P25578); Phosphatidate cytidylyltransferase (CDS1, YBR029C, P38221); Cardiolipin synthase (CRD1, YDL142C, Q07560); Lipase 5 (TGL5, YOR081C, Q12043); Lipase 4 (TGL4, YKR089C, P36165); Phosphatidylglycerophosphatase GEP4, mitochondrial (GEP4, YHR100C, P38812); Taz1p (N1NWI7); Cld1p (N1P9W4); Mitochondrial distribution and morphology protein 35 (MDM35, YKL053C-A, O60200); Mitochondrial distribution and morphology protein 10 (MDM10, YAL010C, P18409); Maintenance of mitochondrial morphology protein 1 (MMM1, YLL006W, P41800); Mitochondrial distribution and morphology protein 34 (MDM34, YGL219C, P53083); Phosphatidate cytidylyltransferase, mitochondrial (TAM41, YGR046W, P53230); Protein UPS1, mitochondrial (UPS1, YLR193C, Q05776); Lysophosphatidic acid:oleoyl-CoA acyltransferase 1 (LOA1, YPR139C, Q06508); Mitochondrial distribution and morphology protein 12 (MDM12, YOL009C, Q92328)

Metabolites:
Coenzyme A; Glycerol 3-phosphate; Pyrophosphate; LPA(16:0/0:0); Cytidine triphosphate; Palmityl-CoA; Dihydroxyacetone phosphate; Cytidine monophosphate; NADPH; NADP; hexadec-2-enoyl-CoA; palmitoyl-CoA; hydron; water; phosphate; PA(16:0/16:1(9Z)); CL(10:0/12:0/18:1(9Z)/22:1(9Z)); 1-MLCL(0:0/10:0/12:0/18:1(9Z)); 2-MLCL(10:0/12:0/18:1(9Z)/0:0); CDP-DG(10:0/12:0); CDP-DG(18:1(9Z)/22:1(9Z)); PA(10:0/12:0); PGP(16:0/16:0); PG(16:0/16:0); Glycerone phosphate

Reactions of these enzymes among the pathway's metabolites:
1. PA(10:0/12:0) + Hydrogen Ion + Cytidine triphosphate => Pyrophosphate + CDP-DG(10:0/12:0); enzyme: Phosphatidate cytidylyltransferase (CDS1), Phosphatidate cytidylyltransferase, mitochondrial (TAM41)
2. CDP-DG(10:0/12:0) + Glycerol 3-phosphate => PGP(16:0/16:0) + Hydrogen Ion + Cytidine monophosphate; enzyme: CDP-diacylglycerol--glycerol-3-phosphate 3-phosphatidyltransferase (PGS1)
3. PGP(16:0/16:0) + water => phosphate + PG(16:0/16:0); enzyme: Phosphatidylglycerophosphatase GEP4, mitochondrial (GEP4)
4. PG(16:0/16:0) + CDP-DG(18:1(9Z)/22:1(9Z)) => Cytidine monophosphate + Hydrogen Ion + CL(10:0/12:0/18:1(9Z)/22:1(9Z)); enzyme: Cardiolipin synthase (CRD1)
5. CL(10:0/12:0/18:1(9Z)/22:1(9Z)) => 1-MLCL(0:0/10:0/12:0/18:1(9Z)); enzyme: Cld1p (N1P9W4)
6. 2-MLCL(10:0/12:0/18:1(9Z)/0:0) => CL(10:0/12:0/18:1(9Z)/22:1(9Z)); enzyme: Taz1p (N1NWI7)

Pathway: Cardiolipin Biosynthesis CL(10:0/12:0/18:1(9Z)/22:1(9Z)) (PW003885)